Cardiolipin Biosynthesis CL(18:1(11Z)/18:1(11Z)/22:6(4Z,7Z,10Z,13Z,16Z,19Z)/18:1(11Z)) (SMP0094069, PW095090)

Organism: Rattus norvegicus
Category: Metabolite Pathway / Metabolic

Description:
Cardiolipin (CL) is an important component of the inner mitochondrial membrane where it constitutes about 20% of the total lipid composition. It is essential for the optimal function of numerous enzymes that are involved in mitochondrial energy metabolism (Wikipedia). Cardiolipin biosynthesis occurs mainly in the mitochondria, but there also exists an alternative synthesis route for CDP-diacylglycerol that takes place in the endoplasmic reticulum. This second route may supplement this pathway. All membrane-localized enzymes are coloured dark green in the image. First, dihydroxyacetone phosphate (or glycerone phosphate) from glycolysis is used by the cytosolic enzyme glycerol-3-phosphate dehydrogenase [NAD(+)] to synthesize sn-glycerol 3-phosphate. Second, the mitochondrial outer membrane enzyme glycerol-3-phosphate acyltransferase esterifies an acyl-group to the sn-1 position of sn-glycerol 3-phosphate to form 1-acyl-sn-glycerol 3-phosphate (lysophosphatidic acid or LPA). Third, the enzyme 1-acyl-sn-glycerol-3-phosphate acyltransferase converts LPA into phosphatidic acid (PA or 1,2-diacyl-sn-glycerol 3-phosphate) by esterifying an acyl-group to the sn-2 position of the glycerol backbone. PA is then transferred to the inner mitochondrial membrane to continue cardiolipin synthesis. Fourth, magnesium-dependent phosphatidate cytidylyltransferase catalyzes the conversion of PA into CDP-diacylglycerol. Fifth, CDP-diacylglycerol--glycerol-3-phosphate 3-phosphatidyltransferase synthesizes phosphatidylglycerophosphate (PGP). Sixth, phosphatidylglycerophosphatase and protein-tyrosine phosphatase dephosphorylates PGP to form phosphatidylglycerol (PG). Last, cardiolipin synthase catalyzes the synthesis of cardiolipin by transferring a phosphatidyl group from a second CDP-diacylglycerol to PG. It requires a divalent metal cation cofactor.

Reactions and transport:
1. NADH + Dihydroxyacetone phosphate + Hydrogen Ion => NAD + Glycerol 3-phosphate; catalyst: Glycerol-3-phosphate dehydrogenase [NAD(+)], cytoplasmic (Gpd1l)
2. Glycerol 3-phosphate + cis-Vaccenoyl-CoA => Coenzyme A + LPA(18:1(11Z)/0:0); catalyst: Glycerol-3-phosphate acyltransferase 2, mitochondrial (Gpat2)
3. LPA(18:1(11Z)/0:0) + cis-Vaccenoyl-CoA => Coenzyme A + PA(18:1(11Z)/18:1(11Z)); catalyst: 1-acylglycerol-3-phosphate O-acyltransferase 1
4. Transport: PA(18:1(11Z)/18:1(11Z)) [Mitochondrial Outer Membrane] => PA(18:1(11Z)/18:1(11Z)) [Mitochondrial Inner Membrane]
5. Cytidine triphosphate + PA(18:1(11Z)/18:1(11Z)) => Pyrophosphate + CDP-DG(18:1(11Z)/18:1(11Z)); catalyst: Phosphatidate cytidylyltransferase (Cds2); EC 2.7.7.41
6. CDP-DG(18:1(11Z)/18:1(11Z)) + Glycerol 3-phosphate => Cytidine monophosphate + PGP(18:1(11Z)/18:1(11Z)); catalyst: CDP-diacylglycerol--glycerol-3-phosphate 3-phosphatidyltransferase (Pgs1); EC 2.7.8.5
7. Water + PGP(18:1(11Z)/18:1(11Z)) => Phosphate + PG(18:1(11Z)/18:1(11Z)); catalyst: Phosphatidylglycerophosphatase and protein-tyrosine phosphatase 1 (Ptpmt1)
8. CDP-DG(22:6(4Z,7Z,10Z,13Z,16Z,19Z)/18:1(11Z)) + PG(18:1(11Z)/18:1(11Z)) => Cytidine monophosphate + CL(18:1(11Z)/18:1(11Z)/22:6(4Z,7Z,10Z,13Z,16Z,19Z)/18:1(11Z)); catalyst: Cardiolipin synthase (CMP-forming) (Crls1)

Linked pathways:
Glycolysis via Dihydroxyacetone phosphate

Proteins:
Phosphatidate cytidylyltransferase (Cds2, G3V8W2); Phosphatidylglycerophosphatase and protein-tyrosine phosphatase 1 (Ptpmt1, G3V7B6); CDP-diacylglycerol--glycerol-3-phosphate 3-phosphatidyltransferase (Pgs1, D4A5W8); Cardiolipin synthase (CMP-forming) (Crls1, Q5U2V5); Glycerol-3-phosphate dehydrogenase [NAD(+)] (Gpd1l, D3ZAP9); Glycerol-3-phosphate acyltransferase 2, mitochondrial (Gpat2, D3ZI76); 1-acylglycerol-3-phosphate O-acyltransferase 1

Metabolites:
CDP-DG(18:1(11Z)/18:1(11Z)); CDP-DG(22:6(4Z,7Z,10Z,13Z,16Z,19Z)/18:1(11Z)); CL(18:1(11Z)/18:1(11Z)/22:6(4Z,7Z,10Z,13Z,16Z,19Z)/18:1(11Z)); Coenzyme A; Cytidine monophosphate; Cytidine triphosphate; Dihydroxyacetone phosphate; Glycerol 3-phosphate; Hydrogen Ion; LPA(18:1(11Z)/0:0); NAD; NADH; PA(18:1(11Z)/18:1(11Z)); PG(18:1(11Z)/18:1(11Z)); PGP(18:1(11Z)/18:1(11Z)); Phosphate; Pyrophosphate; Water; cis-Vaccenoyl-CoA

References:
PMID 15057822, PMID 22673903, PMID 15489334, PMID 15632090